Citrate cycle (TCA cycle) in Zymoseptoria tritici
Subsystem of Zymoseptoria_tritici_st99ch_3d1_gca_900184105.ST99CH_3D1-O--79.24207427904297 (icakin/zt-temperature-prothioconazole), a genome-scale metabolic model of Zymoseptoria tritici. It holds 7 reactions and 7 genes.
The model file names no subsystems; reactions are grouped by the subsystem or pathway that their identifiers have in BiGG, VMH, KEGG or MetaCyc, so a group may be only a fragment of its pathway.

reaction | equation | compartment | EC | gene rule | PMID
(S)-malate:NAD+ oxidoreductase (1.1.1.37|1.1.1.299) | (S)-malate + NAD(1-) ⇌ H+ + NADH(2-) + oxaloacetate(2-) | cytosol | 1.1.1.37, 1.1.1.299 | SMR59894 or SMR63015 | -
(S)-malate:NAD+ oxidoreductase (1.1.1.37|1.1.1.299) | (S)-malate + NAD(1-) ⇌ H+ + NADH(2-) + oxaloacetate(2-) | peroxisome | 1.1.1.37, 1.1.1.299 | SMR59894 or SMR63015 | -
acetyl-CoA:oxaloacetate C-acetyltransferase (thioester-hydrolysing) (2.3.3.1|2.3.3.3|2.3.3.16) | acetyl-CoA(4-) + H2O + oxaloacetate(2-) → citrate(3-) + coenzyme A(4-) + H+ | peroxisome | 2.3.3.1, 2.3.3.3, 2.3.3.16 | SMR47174 or SMR44327 | -
(S)-malate hydro-lyase (fumarate-forming) (4.2.1.2) | fumarate(2-) + H2O → (S)-malate | mitochondrion | 4.2.1.2 | SMR53793 | -
(S)-malate:NAD+ oxidoreductase (1.1.1.37|1.1.1.299) | (S)-malate + NAD(1-) ⇌ H+ + NADH(2-) + oxaloacetate(2-) | mitochondrion | 1.1.1.37, 1.1.1.299 | SMR59894 or SMR63015 | -
isocitrate hydro-lyase (cis-aconitate-forming) (4.2.1.3) | cis-aconitate(3-) + H2O ⇌ isocitric acid | mitochondrion | 4.2.1.3 | SMR63352 | -
Succinate:CoA ligase (ADP-forming) (6.2.1.5) | ADP(3-) + phosphate + succinyl-CoA → ATP(4-) + coenzyme A(4-) + succinate(2-) | mitochondrion | 6.2.1.5 | SMR45351 | -